AGORA2 Escherichia coli p0305293 2: Arginine and proline metabolism
Organism: Escherichia coli p0305293 2
35 reactions and 30 genes.

- 5-Deoxyadenosine + H2O => 5-deoxyribose + Adenine in the cytosol. 5-deoxyadenosine nuclosidase, no gene assigned.
- trans-Aconitate + S-Adenosyl-L-methionine => E-3-carboxy-2-pentenedioate 6-methyl ester + S-Adenosyl-L-homocysteine in the cytosol. Trans-aconitate methyltransferase (EC 2.1.1.144), encoded by ECP03052932_RS10225. MetaNetX MNXR441.
- N(2)-acetyl-L-ornithine + 2-Oxoglutarate <=> 2-acetamido-5-oxopentanoate + L-glutamate in the cytosol. acetylornithine transaminase (EC 2.6.1.11), encoded by 1116090.3.4609_7.peg. MetaNetX MNXR30610.
- ATP + L-glutamate => ADP + L-Glutamate 5-phosphate in the cytosol. glutamate 5-kinase (EC 2.7.2.11), encoded by 1116090.3.610.peg. MetaNetX MNXR32778.
- L-Glutamate 5-phosphate + H+ + NADPH <=> L-Glutamate 5-semialdehyde + NADP+ + phosphate in the cytosol. Glutamate-5-semialdehyde dehydrogenase, reversible (EC 1.2.1.41), encoded by 1116090.3.611.peg. MetaNetX MNXR2454.
- N(2)-acetyl-L-ornithine + L-glutamate <=> N-acetyl-L-glutamate(2-) + Ornithine in the cytosol. ornithine transacetylase (EC 2.3.1.35), encoded by 1116090.3.4608_17.peg. MetaNetX MNXR32051.
- N-acetyl-L-glutamate(2-) + ATP => N-acetyl-L-gamma-glutamyl phosphate(3-) + ADP in the cytosol. acetylglutamate kinase (EC 2.7.2.8), encoded by ECP03052932_RS23400. MetaNetX MNXR382.
- S-Adenosyl-L-methionine + H+ => S-Adenosylmethioninamine + CO2 in the cytosol. Adenosylmethionine Decarboxylase (EC 4.1.1.50), encoded by ECP03052932_RS02375. Rhea 15984; KEGG R00178; MetaNetX MNXR95455.
- Allophanate + H2O + 3 H+ => 2 CO2 + 2 Ammonium in the cytosol. allophanate hydrolase (EC 3.5.1.54), encoded by ECP03052932_RS05175 and ECP03052932_RS05170. MetaNetX MNXR81667.
- 4-Guanidinobutanamide + H2O => 4-Guanidinobutanoate + Ammonium in the cytosol. amidase (EC 3.5.1.4), encoded by ECP03052932_RS02995. MetaNetX MNXR81677.
- H2O + 2-Phenylacetamide => Ammonium + phenylacetate in the cytosol. amidase (EC 3.5.1.4), encoded by ECP03052932_RS02995. MetaNetX MNXR81678.
- Acetamide + H2O => Acetate + Ammonium in the cytosol. amidase (EC 3.5.1.4), encoded by ECP03052932_RS02995. MetaNetX MNXR81680.
- Acrylamide + H2O => acrylate + Ammonium in the cytosol. amidase (EC 3.5.1.4), encoded by ECP03052932_RS02995. MetaNetX MNXR81681.
- L-arginine + H+ => agmatinium(2+) + CO2 in the cytosol. arginine decarboxylase (EC 4.1.1.19), encoded by ECP03052932_RS24150 or ECP03052932_RS17795. MetaNetX MNXR778.
- agmatinium(2+) + H2O => Putrescine + Urea in the cytosol. agmatinase (EC 3.5.3.11), encoded by ECP03052932_RS17785. MetaNetX MNXR558.
- 2-Oxoglutarate + Putrescine => 4-Aminobutanal + L-glutamate in the cytosol. Putrescine Transaminase (EC 2.6.1.29), encoded by ECP03052932_RS18985. MetaNetX MNXR32288.
- L-arginine + Succinyl-CoA => CoA + H+ + N2-Succinyl-L-arginine in the cytosol. Arginine succinyltransferase (EC 2.3.1.109), encoded by ECP03052932_RS11490. MetaNetX MNXR879.
- 2 H2O + 2 H+ + N2-Succinyl-L-arginine => CO2 + 2 Ammonium + N2-Succinyl-L-ornithine in the cytosol. Succinylarginine dihydrolase (EC 2.6.1.69), encoded by ECP03052932_RS11480. MetaNetX MNXR84149.
- 2-Oxoglutarate + N2-Succinyl-L-ornithine => L-glutamate + N2-Succinyl-L-glutamate 5-semialdehyde in the cytosol. Succinylornithine transaminase (EC 2.6.1.81), encoded by ECP03052932_RS11495. MetaNetX MNXR32423.
- H2O + NAD+ + N2-Succinyl-L-glutamate 5-semialdehyde => 2 H+ + NADH + N2-Succinyl-L-glutamate in the cytosol. Succinylglutamic semialdehyde dehydrogenase (EC 1.2.1.71), encoded by ECP03052932_RS11485. MetaNetX MNXR4831.
- H2O + N2-Succinyl-L-glutamate => L-glutamate + Succinate in the cytosol. Succinylglutamate desuccinylase (EC 3.5.1.96), encoded by ECP03052932_RS11475. MetaNetX MNXR32394.
- ATP + CO2 + Ammonium => ADP + Carbamoyl phosphate + 2 H+ in the cytosol. Carbamate kinase, encoded by ECP03052932_RS03355 or ECP03052932_RS04350.
- 2-Oxoglutarate + erythro-4-hydroxy-L-glutamate(1-) => 4-hydroxy-2-oxoglutarate(2-) + L-glutamate in the cytosol. L-Erythro-4-Hydroxyglutamate:2-Oxoglutarate Aminotransferase (EC 2.6.1.1), encoded by ECP03052932_RS06790. MetaNetX MNXR33771.
- 4-hydroxy-2-oxoglutarate(2-) <=> glyoxylate + Pyruvate in the cytosol. 2-dehydro-3-deoxy-phosphogluconate aldolase (EC 4.1.2.14), encoded by (ECP03052932_RS12285 or ECP03052932_RS17750) and ECP03052932_RS12285. MetaNetX MNXR1487.
- gamma-glutamyl-gamma-butyraldehyde + H2O + NADP+ <=> gamma-glutamyl-gamma aminobutyric acid + 2 H+ + NADPH in the cytosol. gamma-glutamyl-gamma aminobutyric acid dehydrogenase (EC 1.2.1.-), encoded by ECP03052932_RS09180. MetaNetX MNXR2598.
- gamma-glutamyl-gamma-butyraldehyde + H2O + NAD+ <=> gamma-glutamyl-gamma aminobutyric acid + 2 H+ + NADH in the cytosol. Gamma-glutamyl-gamma aminobutyric acid dehydrogenase, NAD (EC 1.2.1.-), encoded by ECP03052932_RS09180. MetaNetX MNXR85589.
- 5-Methylthioadenosine + H2O => 5-Methylthio-D-ribose + Adenine in the cytosol. methylthioadenosine nucleosidase (EC 3.2.2.16), encoded by ECP03052932_RS02575 and ECP03052932_RS02575. MetaNetX MNXR3638.
- NADP+ + L-proline <=> 1-Pyrroline-5-carboxylate + 2 H+ + NADPH in the cytosol. L-ProlineNADP+ 5-oxidoreductase (EC 1.5.1.2), encoded by ECP03052932_RS03660. MetaNetX MNXR7299.
- NAD+ + L-proline => 1-Pyrroline-5-carboxylate + 2 H+ + NADH in the cytosol. L-ProlineNAD+ 5-Oxidoreductase (EC 1.5.1.2, 1.5.99.8), encoded by ECP03052932_RS03660. Rhea 14108; KEGG R01248; MetaNetX MNXR102303.
- FAD + L-proline => 1-Pyrroline-5-carboxylate + FADH2 + H+ in the cytosol. Proline Dehydrogenase (EC 1.5.-.-, 1.5.99.8), encoded by ECP03052932_RS07245. KEGG R10507; MetaNetX MNXR103187.
- trans-4-hydroxy-L-proline + FAD <=> L-1-Pyrroline-3-hydroxy-5-carboxylate + FADH2 + H+ in the cytosol. Proline dehydrogenase (trans-4-Hydroxy-L-proline) (EC 1.5.99.8), encoded by ECP03052932_RS07245. MetaNetX MNXR85051.
- Glutathionylspermidine + H2O => Reduced glutathione + Spermidine in the cytosol. Glutathionylspermidine amidase (EC 3.5.1.78), encoded by ECP03052932_RS18545. MetaNetX MNXR2822.
- ATP + Reduced glutathione + Spermidine => ADP + Glutathionylspermidine + H+ + phosphate in the cytosol. Glutathionylspermidine synthetase (EC 6.3.1.8), encoded by ECP03052932_RS18545. MetaNetX MNXR2823.
- Acetyl-CoA + Spermidine => N(1)-acetylspermidinium(2+) + CoA + H+ in the cytosol. Spermidine acetyltransferase (EC 2.3.1.57), encoded by ECP03052932_RS10630. MetaNetX MNXR104491.
- Acetyl-CoA + Spermidine => CoA + H+ + N(8)-acetylspermidinium(2+) in the cytosol. Spermidine acetyltransferase (N8) (EC 2.3.1.57, 2.6.1.29), encoded by ECP03052932_RS10630. MetaNetX MNXR104492.

Genes: ECP03052932_RS23400, ECP03052932_RS10225, 1116090.3.4609_7.peg, ECP03052932_RS02375, ECP03052932_RS17785, ECP03052932_RS05175, ECP03052932_RS05170, ECP03052932_RS02995, ECP03052932_RS24150, ECP03052932_RS17795, ECP03052932_RS11490, ECP03052932_RS03355, ECP03052932_RS04350, ECP03052932_RS12285, ECP03052932_RS17750, ECP03052932_RS06790, 1116090.3.611.peg, ECP03052932_RS09180, 1116090.3.610.peg, ECP03052932_RS18545, ECP03052932_RS02575, 1116090.3.4608_17.peg, ECP03052932_RS03660, ECP03052932_RS07245, ECP03052932_RS18985, ECP03052932_RS11480, ECP03052932_RS11475, ECP03052932_RS11485, ECP03052932_RS11495, ECP03052932_RS10630